One subsystem of reduced_model (LewisLabUCSD/iCHO3K), a genome-scale metabolic model of an organism or community that the file does not name: 3 reactions and 2 genes.

1. adenine phosphoribosyltransferase, EC 2.4.2.7, 2.4.2.8
   adenine + 5-Phospho-alpha-D-ribose 1-diphosphate -> AMP(2-) + Diphosphate(3-)  (cytosol)
   Genes: 100765665

2. guanine phosphoribosyltransferase, EC 2.4.2.22, 2.4.2.7, 2.4.2.8
   guanine + 5-Phospho-alpha-D-ribose 1-diphosphate -> Diphosphate(3-) + GMP(3-)  (cytosol)
   Genes: 100769768

3. hypoxanthine phosphoribosyltransferase (Hypoxanthine), EC 2.4.2.8
   5-Phospho-alpha-D-ribose 1-diphosphate + hypoxanthine -> Diphosphate(3-) + IMP  (cytosol)
   Genes: 100769768

Genes: 100765665, 100769768

Subsystem: NUCLEOTIDE SALVAGE PATHWAY